Path2Models BMID000000140666: Primary bile acid biosynthesis
Organism: Kribbella flavida (strain DSM 17836 / JCM 10339 / NBRC 14399)
3 reactions and 2 genes.
The model assigns no subsystems; reactions are grouped by the KEGG pathway of their KEGG reaction, so a group may be only a fragment of its pathway. Arrows are two-way because the pipeline did not curate directions.

- (25R)-3alpha,7alpha-dihydroxy-5beta-cholestan-26-oyl-CoA(4-) <-> (25S)-3α,7α-dihydroxy-5β-cholestanoyl-CoA in the intracellular. 3alpha,7alpha-dihydroxy-5beta-cholestanoyl-CoA 25-epimerase (EC 5.1.99.4), encoded by Kfla_3689.
- (25R)-3alpha,7alpha,12alpha-trihydroxy-5beta-cholestan-26-oyl-CoA(4-) <-> (25S)-3α,7α,12α-trihydroxy-5β-cholestanoyl-CoA in the intracellular. 3alpha,7alpha,12alpha-trihydroxy-5beta-cholestan-26-oyl-CoA 25-epimerase (EC 5.1.99.4), encoded by Kfla_3689.
- H2O + choloyl-CoA <-> H(+) + CoA + cholate in the intracellular. choloyl-CoA hydrolase (EC 3.1.2.27), encoded by MetaCyc_GI0F_3429_MONOMER.